Fructose and mannose metabolism in Prevotella denticola F0289
Subsystem of 767031.3 (emmamglass/PATHGENN), a genome-scale metabolic model of Prevotella denticola F0289. It holds 10 reactions and 15 genes.
The model file names no subsystems; reactions are grouped by the subsystem or pathway that their identifiers have in BiGG, VMH, KEGG or MetaCyc, so a group may be only a fragment of its pathway.
Identifiers like pdn:HMPREF9137_0052 are KEGG genes, often of other species, which seem to stand in for this genome's matching genes.

1. D-Fructose 1-phosphate D-glyceraldehyde-3-phosphate-lyase, EC 4.1.2.13
   D-fructose-1-phosphate <=> D-Glyceraldehyde + Glycerone-phosphate  (cytosol)
   Genes: pdn:HMPREF9137_0052

2. D-Allose-6-Phosphate Aldose-Ketose-Isomerase, EC 5.3.1.-
   D-Allose 6-phosphate <=> Allulose 6-phosphate  (cytosol)
   Genes: pdn:HMPREF9137_1889 or pcay:FRD00_24375

3. Mannose-1-Phosphate Guanylyltransferase, EC 2.7.7.13
   D-Mannose1-phosphate + GTP => PPi + GDP-mannose  (cytosol)
   Genes: pmuc:ING2E5A_0838 or pdn:HMPREF9137_2196 or ful:C4N20_04100 or pdn:HMPREF9137_0385

4. GDP-D-mannose 4,6-dehydratase, EC 4.2.1.47
   GDP-mannose => H2O + GDP-4-dehydro-D-rhamnose  (cytosol)
   Genes: pdn:HMPREF9137_1290

5. GDP-L-fucose synthase, EC 1.1.1.271
   NADPH + GDP-4-dehydro-D-rhamnose + H+ <=> NADP + GDP-L-fucose  (cytosol)
   Genes: pdn:HMPREF9137_1289

6. beta-D-Fructan fructohydrolase, EC 3.2.1.80
   Levan + H2O <=> D-Fructose  (cytosol)
   Genes: pdn:HMPREF9137_0672

7. ATP:D-fructose 6-phosphotransferase, EC 2.7.1.1, 2.7.1.4
   ATP + D-Fructose <=> ADP + H+ + 6-O-phosphonato-beta-D-fructofuranose  (cytosol)
   Genes: pdn:HMPREF9137_0678 or pdn:HMPREF9137_0674

8. Diphosphate:Beta-D-Fructose-6-Phosphate 1-Phosphotransferase, EC 2.7.1.90
   PPi + 6-O-phosphonato-beta-D-fructofuranose <=> Phosphate + H+ + 1,6-di-O-phosphonato-beta-D-fructofuranose  (cytosol)
   Genes: pdn:HMPREF9137_2359

9. D-mannose-6-phosphate aldose-ketose-isomerase, EC 5.3.1.8
   D-mannose-6-phosphate <=> 6-O-phosphonato-beta-D-fructofuranose  (cytosol)
   Genes: pdn:HMPREF9137_2232

10. D-Mannose 6-phosphate 1,6-phosphomutase, EC 5.4.2.8
   D-Mannose1-phosphate <=> D-mannose-6-phosphate  (cytosol)
   Genes: pdn:HMPREF9137_1513

Genes: pdn:HMPREF9137_1289, pdn:HMPREF9137_0052, pdn:HMPREF9137_1889, pcay:FRD00_24375, pdn:HMPREF9137_1290, pmuc:ING2E5A_0838, pdn:HMPREF9137_2196, ful:C4N20_04100, pdn:HMPREF9137_0385, pdn:HMPREF9137_2359, pdn:HMPREF9137_2232, pdn:HMPREF9137_0678, pdn:HMPREF9137_0674, pdn:HMPREF9137_0672, pdn:HMPREF9137_1513